One subsystem of Published model iAbaylyiV4, a genome-scale metabolic model of Acinetobacter baylyi ADP1: 3 reactions and 6 genes.
The model file names no subsystems; reactions are grouped by the subsystem or pathway that their identifiers have in BiGG, VMH, KEGG or MetaCyc, so a group may be only a fragment of its pathway.

reaction | equation | compartment | EC | gene rule | PMID
glycerate dehydrogenase | glycerate + nad <-> nadh + hydroxypyruvate | cytosol | - | ACIAD_RS14845 [ACIAD3278] or ACIAD_RS05980 [ACIAD1301] | -
glycerate kinase | atp + glycerate -> adp + 3-phosphoglycerate | cytosol | - | ACIAD_RS12860 [ACIAD2850] | -
phosphoglycolate phosphatase | 2-phosphoglycolate + h2o -> glycolate + phosphate | cytosol | - | ACIAD_RS00220 [ACIAD0043] or ACIAD_RS01390 [ACIAD0296] or ACIAD_RS02040 [ACIAD0443] | -

Genes: ACIAD_RS14845, ACIAD_RS05980, ACIAD_RS12860, ACIAD_RS00220, ACIAD_RS01390, ACIAD_RS02040

Subsystem: photorespiration